Pathway: Valine, leucine and isoleucine degradation - Salmonella enterica subsp. enterica serovar Typhimurium ST4/74
KEGG pathway seb00280
Organism: Salmonella enterica subsp. enterica serovar Typhimurium ST4/74 (Prokaryotes > Bacteria > Enterobacteria > Salmonella)
Projected from a reference pathway through KEGG orthologs, so not all of it need apply to this organism.
Class: Metabolism > Amino acid metabolism

Reactions:
- L-Leucine <=> 4-Methyl-2-oxopentanoate. L-Leucine + 2-Oxoglutarate <=> 4-Methyl-2-oxopentanoate + L-Glutamate (R01090, EC 2.6.1.42). Catalysed by branched-chain amino acid aminotransferase: ilvE (STM474_4081).
- Enzyme N6-(dihydrolipoyl)lysine => Enzyme N6-(lipoyl)lysine. Enzyme N6-(dihydrolipoyl)lysine + NAD+ <=> Enzyme N6-(lipoyl)lysine + NADH + H+ (R07618, EC 1.8.1.4). Catalysed by dihydrolipoyl dehydrogenase: lpdA (STM474_0162).
- 3-Methylbutanoyl-CoA => 3-Methylcrotonyl-CoA. 3-Methylbutanoyl-CoA + FAD <=> 3-Methylcrotonyl-CoA + FADH2 (R04095, EC 1.3.8.7). Catalysed by acyl-CoA dehydrogenase: STM474_0883.
- (S)-2-Methylbutanoyl-CoA => 2-Methylbut-2-enoyl-CoA. (S)-2-Methylbutanoyl-CoA + Acceptor <=> 2-Methylbut-2-enoyl-CoA + Reduced acceptor (R03172, EC 1.3.8.7). Catalysed by acyl-CoA dehydrogenase: STM474_0883.
- 2-Methylbut-2-enoyl-CoA => (2S,3S)-3-Hydroxy-2-methylbutanoyl-CoA. (2S,3S)-3-Hydroxy-2-methylbutanoyl-CoA <=> 2-Methylbut-2-enoyl-CoA + H2O (R04204, EC 4.2.1.17). Catalysed by 3-hydroxyacyl-CoA dehydrogenase / enoyl-CoA hydratase / 3-hydroxybutyryl-CoA epimerase: fadJ (STM474_2487); 3-hydroxyacyl-CoA dehydrogenase / enoyl-CoA hydratase / 3-hydroxybutyryl-CoA epimerase / enoyl-CoA isomerase: fadB (STM474_4161).
- (2S,3S)-3-Hydroxy-2-methylbutanoyl-CoA <=> 2-Methylacetoacetyl-CoA. (2S,3S)-3-Hydroxy-2-methylbutanoyl-CoA + NAD+ <=> 2-Methylacetoacetyl-CoA + NADH + H+ (R04203, EC 1.1.1.35). Catalysed by 3-hydroxyacyl-CoA dehydrogenase / enoyl-CoA hydratase / 3-hydroxybutyryl-CoA epimerase: fadJ; 3-hydroxyacyl-CoA dehydrogenase / enoyl-CoA hydratase / 3-hydroxybutyryl-CoA epimerase / enoyl-CoA isomerase: fadB.
- 2-Methylacetoacetyl-CoA => Propanoyl-CoA + Acetyl-CoA. Propanoyl-CoA + Acetyl-CoA <=> CoA + 2-Methylacetoacetyl-CoA (R00927, EC 2.3.1.16). Catalysed by acetyl-CoA acyltransferase: fadI (STM474_2488), fadA (STM474_4160).
- Acetyl-CoA <=> Acetoacetyl-CoA. 2 Acetyl-CoA <=> CoA + Acetoacetyl-CoA (R00238, EC 2.3.1.16, 2.3.1.9). Catalysed by acetyl-CoA C-acetyltransferase: yqeF (STM474_3166); acetyl-CoA acyltransferase: fadI, fadA.
- 2-Methylpropanoyl-CoA => 2-Methylprop-2-enoyl-CoA. 2-Methylpropanoyl-CoA + Acceptor <=> 2-Methylprop-2-enoyl-CoA + Reduced acceptor (R02661, EC 1.3.8.7). Catalysed by acyl-CoA dehydrogenase: STM474_0883.
- 2-Methylprop-2-enoyl-CoA => (S)-3-Hydroxyisobutyryl-CoA. 2-Methylprop-2-enoyl-CoA + H2O <=> (S)-3-Hydroxyisobutyryl-CoA (R04224, EC 4.2.1.17). Catalysed by 3-hydroxyacyl-CoA dehydrogenase / enoyl-CoA hydratase / 3-hydroxybutyryl-CoA epimerase: fadJ; 3-hydroxyacyl-CoA dehydrogenase / enoyl-CoA hydratase / 3-hydroxybutyryl-CoA epimerase / enoyl-CoA isomerase: fadB.
- 3-Methylcrotonyl-CoA <=> 3-Hydroxyisovaleryl-CoA. 3-Hydroxyisovaleryl-CoA <=> 3-Methylcrotonyl-CoA + H2O (R04137, EC 4.2.1.17). Catalysed by 3-hydroxyacyl-CoA dehydrogenase / enoyl-CoA hydratase / 3-hydroxybutyryl-CoA epimerase: fadJ; 3-hydroxyacyl-CoA dehydrogenase / enoyl-CoA hydratase / 3-hydroxybutyryl-CoA epimerase / enoyl-CoA isomerase: fadB.
- L-Valine <=> 3-Methyl-2-oxobutanoic acid. L-Valine + 2-Oxoglutarate <=> 3-Methyl-2-oxobutanoic acid + L-Glutamate (R01214, EC 2.6.1.42). Catalysed by branched-chain amino acid aminotransferase: ilvE.
- 2-Methyl-3-oxopropanoate => Propanoyl-CoA. 2-Methyl-3-oxopropanoate + CoA + NAD+ <=> Propanoyl-CoA + CO2 + NADH + H+ (R00922, EC 1.2.1.27). Catalysed by malonate-semialdehyde dehydrogenase (acetylating) / methylmalonate-semialdehyde dehydrogenase: mmsA (STM474_4619).
- L-Isoleucine <=> (S)-3-Methyl-2-oxopentanoic acid. L-Isoleucine + 2-Oxoglutarate <=> (S)-3-Methyl-2-oxopentanoic acid + L-Glutamate (R02199, EC 2.6.1.42). Catalysed by branched-chain amino acid aminotransferase: ilvE.
- L-3-Aminoisobutanoate <=> (S)-Methylmalonate semialdehyde. L-3-Aminoisobutanoate + 2-Oxoglutarate <=> (S)-Methylmalonate semialdehyde + L-Glutamate (R04188, EC 2.6.1.22). Catalysed by 4-aminobutyrate aminotransferase / (S)-3-amino-2-methylpropionate transaminase / 5-aminovalerate transaminase: gabT (STM474_2927).

Compounds on the reference map, across all species:
Acetyl-CoA; Thiamin diphosphate; Succinyl-CoA; Propanoyl-CoA; L-Leucine; 3-Methyl-2-oxobutanoic acid; Acetoacetate; L-Valine; 4-Methyl-2-oxopentanoate; Acetoacetyl-CoA; 2-Methyl-3-oxopropanoate; (S)-3-Hydroxy-3-methylglutaryl-CoA; L-Isoleucine; 2-Methylpropanoyl-CoA; (S)-3-Methyl-2-oxopentanoic acid; (S)-Methylmalonyl-CoA; (R)-3-Amino-2-methylpropanoate; (R)-Methylmalonyl-CoA; Methylmalonate; 3-Methylbutanoyl-CoA; 3-Methylcrotonyl-CoA; 3-Methylglutaconyl-CoA; L-3-Aminoisobutanoate; 2-Methylacetoacetyl-CoA; 2-Methylbut-2-enoyl-CoA; 2-Methylprop-2-enoyl-CoA; (2S,3S)-3-Hydroxy-2-methylbutanoyl-CoA; Branched chain fatty acid; 3-Hydroxyisovaleryl-CoA; (S)-3-Hydroxyisobutyryl-CoA; (S)-3-Hydroxyisobutyrate; (S)-Methylmalonate semialdehyde; Enzyme N6-(lipoyl)lysine; Enzyme N6-(dihydrolipoyl)lysine; 3-Methyl-1-hydroxybutyl-ThPP; [Dihydrolipoyllysine-residue (2-methylpropanoyl)transferase] S-(3-methylbutanoyl)dihydrolipoyllysine; 2-Methyl-1-hydroxypropyl-ThPP; [Dihydrolipoyllysine-residue (2-methylpropanoyl)transferase] S-(2-methylpropanoyl)dihydrolipoyllysine; 2-Methyl-1-hydroxybutyl-ThPP; [Dihydrolipoyllysine-residue (2-methylpropanoyl)transferase] S-(2-methylbutanoyl)dihydrolipoyllysine; (S)-2-Methylbutanoyl-CoA; 3-Hydroxyisovalerate

Related pathways:
- Citrate cycle (TCA cycle); Pyrimidine metabolism; Valine, leucine and isoleucine biosynthesis; Propanoate metabolism; Terpenoid backbone biosynthesis
